Biotin metabolism in Methylobacterium sp. Leaf92
Subsystem of Methylobacterium_sp__Leaf92_SEED_model (roschlec/phdproject), a genome-scale metabolic model of Methylobacterium sp. Leaf92. It holds 6 reactions and 6 genes.
The model file names no subsystems; reactions are grouped by the subsystem or pathway that their identifiers have in BiGG, VMH, KEGG or MetaCyc, so a group may be only a fragment of its pathway.

- Biotinyl-5-AMP + Apo-[carboxylase] <-> AMP + H+ + Holo-[carboxylase] in the cytosol_0. Biotinyl-5'-AMP:apo-[carboxylase] ligase (AMP-forming) (EC 6.3.4.10, 6.3.4.11, 6.3.4.15), encoded by fig|1736248.4.peg.749.
- PPi + Biotinyl-5-AMP -> ATP + BIOT in the cytosol_0. Biotin:CoA ligase (AMP-forming) (EC 6.2.1.11, 6.3.4.10, 6.3.4.11), encoded by fig|1736248.4.peg.749.
- H2O + Biocytin <-> L-Lysine + BIOT in the cytosol_0. N6-D-Biotinyl-L-lysine amidohydrolase (EC 3.5.1.12), encoded by fig|1736248.4.peg.2297.
- L-Alanine + H+ + Pimeloyl-CoA -> CoA + CO2 + 8-Amino-7-oxononanoate in the cytosol_0. 6 Carboxyhexanoyl CoA L alanine C carboxyhexanoyltransferase decarboxylating (EC 2.3.1.47), encoded by fig|1736248.4.peg.46 or fig|1736248.4.peg.4661.
- S-Adenosyl-L-methionine + 8-Amino-7-oxononanoate <-> 7-8-Diaminononanoate + S-Adenosyl-4-methylthio-2-oxobutanoate in the cytosol_0. S-Adenosyl-L-methionine:8-amino-7-oxononanoate aminotransferase (EC 2.6.1.62), encoded by fig|1736248.4.peg.41.
- ATP + CO2 + 7-8-Diaminononanoate -> ADP + Phosphate + 3 H+ + Dethiobiotin in the cytosol_0. 7,8-Diaminononanoate:carbon-dioxide cyclo-ligase (EC 6.3.3.3), encoded by fig|1736248.4.peg.1598.